L-cysteine biosynthesis VI (reverse transsulfuration) in an organism or community that the file does not name
Subsystem of output_orthofinder_from_IAI1 (PaulineGHG/aucomana), a genome-scale metabolic model of an organism or community that the file does not name. It holds 3 reactions and 3 genes.

reaction | equation | compartment | EC | gene rule | PMID
ADENOSYLHOMOCYSTEINE-NUCLEOSIDASE-RXN: 5'-methylthioadenosine/S-adenosylhomocysteine nucleosidase | S-adenosyl-L-homocysteine + H2O => S-ribosyl-L-homocysteine + adenine | cytosol | - | c0195 | -
RIBOSYLHOMOCYSTEINASE-RXN: S-ribosylhomocysteinase | S-ribosyl-L-homocysteine => L-homocysteine + autoinducer 2 | cytosol | - | c3244 | -
O-SUCCHOMOSERLYASE-RXN: cystathionine gamma-synthase, PLP-dependent | O-succinyl-L-homoserine + L-cysteine <=> L-cystathionine + H+ + succinate | cytosol | - | c4892 | -